# Metabolic pathways - Tachysurus fulvidraco (yellow catfish) (part 9 of 14)
KEGG pathway tfd01100
Organism: Tachysurus fulvidraco (yellow catfish) (Eukaryotes > Animals > Fishes > Siluriformes)
Genes are placed on KEGG's reference pathway by orthology. The organism may not use every step.

## Further reactions
- 3',5'-Cyclic GMP <=> GMP. 3',5'-Cyclic GMP + H2O <=> GMP (R01234, EC 3.1.4.17, 3.1.4.35). Catalysed by rod cGMP-specific 3',5'-cyclic phosphodiesterase subunit alpha: pde6a (113636067); cGMP-inhibited 3',5'-cyclic phosphodiesterase B: pde3b (113662953); dual 3',5'-cyclic-AMP and -GMP phosphodiesterase 11: pde11al (113644648), pde11a (113654182); calcium/calmodulin-dependent 3',5'-cyclic nucleotide phosphodiesterase: 113643965, pde1ca (113644577), pde1a (113653156), pde1cb (113655542); rod cGMP-specific 3',5'-cyclic phosphodiesterase subunit beta: pde6b (113638659); cone cGMP-specific 3',5'-cyclic phosphodiesterase subunit alpha': pde6c (113653578); retinal rod rhodopsin-sensitive cGMP 3',5'-cyclic phosphodiesterase subunit delta: pde6d (113643242); retinal rod rhodopsin-sensitive cGMP 3',5'-cyclic phosphodiesterase subunit gamma: 113639637, pde6gb (113653462); retinal cone rhodopsin-sensitive cGMP 3',5'-cyclic phosphodiesterase subunit gamma: 113634513, 113640138; high affinity cGMP-specific 3',5'-cyclic phosphodiesterase 9: si:dkey-219c10.4 (113654125), pde9ac (113660420), pde9aa (113660850), pde9ab (113663416); cGMP-specific 3',5'-cyclic phosphodiesterase: pde5ab (113657466); cGMP-dependent 3',5'-cyclic phosphodiesterase: 113637857, 125145928; cAMP and cAMP-inhibited cGMP 3',5'-cyclic phosphodiesterase 10: pde10a (113655417); cGMP-inhibited 3',5'-cyclic phosphodiesterase A: pde3a (113663735).
- Guanine <=> GMP. GMP + Diphosphate <=> Guanine + 5-Phospho-alpha-D-ribose 1-diphosphate (R01229, EC 2.4.2.8). Catalysed by hypoxanthine phosphoribosyltransferase: hprt1 (113636147), hprt1l (113653940).
- Xanthine <=> Xanthosine 5'-phosphate. Xanthosine 5'-phosphate + Diphosphate <=> Xanthine + 5-Phospho-alpha-D-ribose 1-diphosphate (R02142, EC 2.4.2.8). Catalysed by hypoxanthine phosphoribosyltransferase: hprt1, hprt1l.
- Xanthosine 5'-phosphate <=> Xanthosine. Xanthosine 5'-phosphate + H2O <=> Xanthosine + Orthophosphate (R02719, EC 3.1.3.5). Catalysed by 5'-nucleotidase: nt5c2a, nt5c1bb, 113650655, nt5c1ab, nt5c2l1, nt5c1aa, nt5c2b; 5'-nucleotidase: nt5e.
- Xanthosine <=> Xanthine. Xanthosine + Orthophosphate <=> Xanthine + alpha-D-Ribose 1-phosphate (R02297, EC 2.4.2.1). Catalysed by purine-nucleoside phosphorylase: pnp4a, pnp4b, 113645355, pnp6, 113655061, pnp5a.
- 1,7-Dimethylxanthine <=> 1,7-Dimethyluric acid. 1,7-Dimethylxanthine + Oxygen + H2O <=> 1,7-Dimethyluric acid + Hydrogen peroxide (R07977, EC 1.17.3.2). Catalysed by xanthine dehydrogenase/oxidase: xdh.
- dGTP <=> dGMP. dGTP + H2O <=> dGMP + Diphosphate (R01855, EC 3.6.1.-). Catalysed by XTP/dITP diphosphohydrolase: itpa (113658706).
- Deoxyguanosine <=> dGMP. ATP + Deoxyguanosine <=> ADP + dGMP (R01967, EC 2.7.1.113). Catalysed by deoxycitidine/deoxyadenosine/deoxyguanosine kinase: dck (113646544), zgc:110540 (113646885); deoxyguanosine kinase: dguok (113648151).
- Deoxyguanosine <=> dGMP. dGMP + H2O <=> Deoxyguanosine + Orthophosphate (R01968, EC 3.1.3.5, 3.1.3.89). Catalysed by 5'-nucleotidase: nt5c2a, nt5c1bb, 113650655, nt5c1ab, nt5c2l1, nt5c1aa, nt5c2b; 5'-deoxynucleotidase: hddc2 (113648314); 5'-nucleotidase: nt5e.
- Deoxyguanosine <=> Guanine. Deoxyguanosine + Orthophosphate <=> Guanine + 2-Deoxy-D-ribose 1-phosphate (R01969, EC 2.4.2.1). Catalysed by purine-nucleoside phosphorylase: pnp4a, pnp4b, 113645355, pnp6, 113655061, pnp5a.
- Dihydrofolate <=> Folate. Dihydrofolate + NAD+ <=> Folate + NADH + H+ (R02235, EC 1.5.1.3). Catalysed by dihydrofolate reductase: dhfr, zgc:153031.
- Folate <=> Tetrahydrofolate. Tetrahydrofolate + 2 NAD+ <=> Folate + 2 NADH + 2 H+ (R00937, EC 1.5.1.3). Catalysed by dihydrofolate reductase: dhfr, zgc:153031.
- Tetrahydrofolate <=> 10-Formyltetrahydrofolate. 10-Formyltetrahydrofolate + NADP+ + H2O <=> Tetrahydrofolate + CO2 + NADPH + H+ (R00941, EC 1.5.1.6). Catalysed by formyltetrahydrofolate dehydrogenase: aldh1l1 (113642874), aldh1l2 (113645752).
- 5,10-Methylenetetrahydrofolate <=> 5-Methyltetrahydrofolate. 5-Methyltetrahydrofolate + NADP+ <=> 5,10-Methylenetetrahydrofolate + NADPH + H+ (R01224, EC 1.5.1.53). Catalysed by methylenetetrahydrofolate reductase (NADPH): mthfr (113656298).
- Tetrahydrofolate <=> Folinic acid. Folinic acid + L-Glutamate <=> Tetrahydrofolate + N-Formyl-L-glutamate (R03189, EC 2.1.2.5). Catalysed by glutamate formiminotransferase / formiminotetrahydrofolate cyclodeaminase: ftcd.
- Folinic acid <=> 5,10-Methenyltetrahydrofolate. ATP + Folinic acid + H+ <=> ADP + Orthophosphate + 5,10-Methenyltetrahydrofolate (R02301, EC 6.3.3.2). Catalysed by 5-formyltetrahydrofolate cyclo-ligase: mthfs (113652869).
- 5,10-Methenyltetrahydrofolate <=> 5-Formiminotetrahydrofolate. 5-Formiminotetrahydrofolate + H+ <=> 5,10-Methenyltetrahydrofolate + Ammonia (R02302, EC 4.3.1.4). Catalysed by glutamate formiminotransferase / formiminotetrahydrofolate cyclodeaminase: ftcd.
- Tetrahydrofolate <=> 10-Formyltetrahydrofolate. L-Methionyl-tRNA + 10-Formyltetrahydrofolate <=> Tetrahydrofolate + N-Formylmethionyl-tRNA (R03940, EC 2.1.2.9). Catalysed by methionyl-tRNA formyltransferase: mtfmt (113636692).
- Tetrahydrofolate <=> 5,10-Methenyltetrahydrofolate. 5'-Phosphoribosylglycinamide + 5,10-Methenyltetrahydrofolate + H2O <=> 5'-Phosphoribosyl-N-formylglycinamide + Tetrahydrofolate (R04326, EC 2.1.2.2). Catalysed by phosphoribosylamine--glycine ligase / phosphoribosylglycinamide formyltransferase / phosphoribosylformylglycinamidine cyclo-ligase: gart.
- Folate <=> Tetrahydrofolate. Tetrahydrofolate + 2 NADP+ <=> Folate + 2 NADPH + 2 H+ (R00940, EC 1.5.1.3). Catalysed by dihydrofolate reductase: dhfr, zgc:153031.
- Dihydrofolate <=> Folate. Dihydrofolate + NADP+ <=> Folate + NADPH + H+ (R02236, EC 1.5.1.3). Catalysed by dihydrofolate reductase: dhfr, zgc:153031.
- L-Methionine <=> 4-Methylthio-2-oxobutanoic acid. L-Methionine + H2O + Oxygen <=> 4-Methylthio-2-oxobutanoic acid + Ammonia + Hydrogen peroxide (R00648, EC 1.4.3.2). Catalysed by L-amino-acid oxidase: il4i1.
- Methanethiol <=> Hydrogen sulfide. Methanethiol + Oxygen + H2O <=> Hydrogen sulfide + Formaldehyde + Hydrogen peroxide (R01851, EC 1.8.3.4). Catalysed by methanethiol oxidase: selenbp1 (113644624).
- Thiosulfate <=> Sulfite. Thiosulfate + Cyanide ion <=> Sulfite + Thiocyanate (R01931, EC 2.8.1.1). Catalysed by thiosulfate/3-mercaptopyruvate sulfurtransferase: 113634497, mpst.
- ADP <=> AMP. ADP + H2O <=> AMP + Orthophosphate (R00122, EC 3.6.1.5). Catalysed by apyrase: entpd1, entpd8, entpd3.
- AMP <=> Adenosine. ATP + Adenosine <=> ADP + AMP (R00185, EC 2.7.1.20). Catalysed by adenosine kinase: adkb (113634825), adka (113661003).
- Adenosine <=> Adenine. Adenosine + Orthophosphate <=> Adenine + alpha-D-Ribose 1-phosphate (R01561, EC 2.4.2.1). Catalysed by purine-nucleoside phosphorylase: pnp4a, pnp4b, 113645355, pnp6, 113655061, pnp5a; purine-nucleoside/S-methyl-5'-thioadenosine phosphorylase / adenosine deaminase: lacc1.
- AMP <=> Adenine. AMP + Diphosphate <=> Adenine + 5-Phospho-alpha-D-ribose 1-diphosphate (R00190, EC 2.4.2.7). Catalysed by adenine phosphoribosyltransferase: aprt (113634228).
- P1,P4-Bis(5'-adenosyl)tetraphosphate <=> ATP. P1,P4-Bis(5'-adenosyl)tetraphosphate + H2O <=> ATP + AMP (R00184, EC 3.6.1.17). Catalysed by bis(5'-nucleosidyl)-tetraphosphatase: nudt2 (113646425).
- ATP <=> AMP. ATP + H2O <=> AMP + Diphosphate (R00087, EC 3.6.1.9). Catalysed by ectonucleotide pyrophosphatase/phosphodiesterase family member 1/3: enpp1, 113658015.
- ATP <=> 3',5'-Cyclic AMP. ATP <=> 3',5'-Cyclic AMP + Diphosphate (R00089, EC 4.6.1.1). Catalysed by adenylate cyclase 1: adcy1b, adcy1a; adenylate cyclase 2: adcy2b, adcy2a; adenylate cyclase 3: adcy3a, 113651668; adenylate cyclase 4: 113635544; adenylate cyclase 5: adcy5; adenylate cyclase 6: adcy6b; adenylate cyclase 7: adcy7; adenylate cyclase 8: adcy8, si:dkey-206f10.1; adenylate cyclase 9: adcy9a.
- 3',5'-Cyclic AMP <=> AMP. 3',5'-Cyclic AMP + H2O <=> AMP (R00191, EC 3.1.4.17, 3.1.4.53). Catalysed by cAMP-specific phosphodiesterase 4: pde4d (113634296), 113638365, pde4ba (113642653), pde4bb (113647125), pde4a (113655840), pde4cb (113661364); cGMP-inhibited 3',5'-cyclic phosphodiesterase B: pde3b; dual 3',5'-cyclic-AMP and -GMP phosphodiesterase 11: pde11al, pde11a; calcium/calmodulin-dependent 3',5'-cyclic nucleotide phosphodiesterase: 113643965, pde1ca, pde1a, pde1cb; cGMP-dependent 3',5'-cyclic phosphodiesterase: 113637857, 125145928; high affinity cAMP-specific 3',5'-cyclic phosphodiesterase 7: pde7a (113661501); high affinity cAMP-specific and IBMX-insensitive 3',5'-cyclic phosphodiesterase 8: pde8a (113650476); cAMP and cAMP-inhibited cGMP 3',5'-cyclic phosphodiesterase 10: pde10a; cGMP-inhibited 3',5'-cyclic phosphodiesterase A: pde3a.
- dATP <=> dADP. dATP + Pyruvate <=> dADP + Phosphoenolpyruvate (R01138, EC 2.7.1.40). Catalysed by pyruvate kinase: pklr, pkma, pkmb.
- dADP <=> dAMP. ATP + dAMP <=> ADP + dADP (R01547, EC 2.7.4.3). Catalysed by adenylate kinase: ak5l, ak4, ak7a, ak5, ak1, 113651167, 113651187, ak8, ak2; adenylate kinase: ak6; adenylate/nucleoside-diphosphate kinase: ak9.
- dAMP <=> Deoxyadenosine. dAMP + H2O <=> Deoxyadenosine + Orthophosphate (R02088, EC 3.1.3.5, 3.1.3.89). Catalysed by 5'-nucleotidase: nt5c2a, nt5c1bb, 113650655, nt5c1ab, nt5c2l1, nt5c1aa, nt5c2b; 5'-deoxynucleotidase: hddc2; 5'-nucleotidase: nt5e.
- Deoxyadenosine <=> Deoxyinosine. Deoxyadenosine + H2O <=> Deoxyinosine + Ammonia (R02556, EC 3.5.4.4). Catalysed by adenosine deaminase: ada; adenosine deaminase CECR1: 113635757, ada2b.
- Deoxyadenosine <=> Adenine. Deoxyadenosine + Orthophosphate <=> Adenine + 2-Deoxy-D-ribose 1-phosphate (R02557, EC 2.4.2.1). Catalysed by purine-nucleoside phosphorylase: pnp4a, pnp4b, 113645355, pnp6, 113655061, pnp5a.
- dAMP <=> Deoxyadenosine. ATP + Deoxyadenosine <=> ADP + dAMP (R02089, EC 2.7.1.76). Catalysed by deoxycitidine/deoxyadenosine/deoxyguanosine kinase: dck, zgc:110540.
- Sulfite <=> Sulfate. Sulfite + Oxygen + H2O <=> Sulfate + Hydrogen peroxide (R00533, EC 1.8.3.1). Catalysed by sulfite oxidase: suox (113655195).
- Hydrogen sulfide <=> S-Sulfanylglutathione. Hydrogen sulfide + Glutathione + Quinone <=> S-Sulfanylglutathione + Hydroquinone (R11929, EC 1.8.5.8). Catalysed by eukaryotic sulfide quinone oxidoreductase: sqor (113660068).
- S-Sulfanylglutathione <=> Sulfite. S-Sulfanylglutathione + Oxygen + H2O <=> Glutathione + Sulfite (R08678, EC 1.13.11.18). Catalysed by sulfur dioxygenase: ethe1 (113650733).
- Cob(I)yrinate a,c diamide <=> Adenosyl cobyrinate a,c diamide. Cob(I)yrinate a,c diamide + ATP <=> Adenosyl cobyrinate a,c diamide + Triphosphate (R05220, EC 2.5.1.17). Catalysed by cob(I)alamin adenosyltransferase: mmab.
- 1-(5'-Phosphoribosyl)-5-amino-4-imidazolecarboxamide <=> 5-Amino-4-imidazolecarboxyamide. 1-(5'-Phosphoribosyl)-5-amino-4-imidazolecarboxamide + Diphosphate <=> 5-Amino-4-imidazolecarboxyamide + 5-Phospho-alpha-D-ribose 1-diphosphate (R04378, EC 2.4.2.7). Catalysed by adenine phosphoribosyltransferase: aprt.
- Hypoxanthine <=> Deoxyinosine. Deoxyinosine + Orthophosphate <=> Hypoxanthine + 2-Deoxy-D-ribose 1-phosphate (R02748, EC 2.4.2.1). Catalysed by purine-nucleoside phosphorylase: pnp4a, pnp4b, 113645355, pnp6, 113655061, pnp5a.
- IMP <=> Hypoxanthine. IMP + Diphosphate <=> Hypoxanthine + 5-Phospho-alpha-D-ribose 1-diphosphate (R01132, EC 2.4.2.8). Catalysed by hypoxanthine phosphoribosyltransferase: hprt1, hprt1l.
- IMP <=> GMP. IMP + Ammonia + NADP+ <=> GMP + NADPH + H+ (R01134, EC 1.7.1.7). Catalysed by GMP reductase: gmpr (113661479), gmpr2 (113663227), 125141066.
- Dimethylallyl diphosphate <=> tRNA containing 6-isopentenyladenosine. Dimethylallyl diphosphate + tRNA adenine <=> Diphosphate + tRNA containing 6-isopentenyladenosine (R01122, EC 2.5.1.75). Catalysed by tRNA dimethylallyltransferase: trit1 (113661644).
- 3-Methyl-2-oxobutanoic acid <=> [Dihydrolipoyllysine-residue (2-methylpropanoyl)transferase] S-(2-methylpropanoyl)dihydrolipoyllysine. 3-Methyl-2-oxobutanoic acid + Enzyme N6-(lipoyl)lysine <=> [Dihydrolipoyllysine-residue (2-methylpropanoyl)transferase] S-(2-methylpropanoyl)dihydrolipoyllysine + CO2 (R01701, EC 1.2.4.4). Catalysed by 2-oxoisovalerate dehydrogenase E1 component subunit alpha: bckdha; 2-oxoisovalerate dehydrogenase E1 component subunit beta: bckdhb.
- 2-Oxobutanoate <=> 2-(alpha-Hydroxypropyl)thiamine diphosphate. 2-Oxobutanoate + Thiamin diphosphate <=> 2-(alpha-Hydroxypropyl)thiamine diphosphate + CO2 (R10996, EC 1.2.4.4). Catalysed by 2-oxoisovalerate dehydrogenase E1 component subunit alpha: bckdha; 2-oxoisovalerate dehydrogenase E1 component subunit beta: bckdhb.
- 2-(alpha-Hydroxypropyl)thiamine diphosphate <=> Enzyme N6-(S-propyldihydrolipoyl)lysine. 2-(alpha-Hydroxypropyl)thiamine diphosphate + Enzyme N6-(lipoyl)lysine <=> Enzyme N6-(S-propyldihydrolipoyl)lysine + Thiamin diphosphate (R10997, EC 1.2.4.4). Catalysed by 2-oxoisovalerate dehydrogenase E1 component subunit alpha: bckdha; 2-oxoisovalerate dehydrogenase E1 component subunit beta: bckdhb.
- (S)-3-Methyl-2-oxopentanoic acid <=> [Dihydrolipoyllysine-residue (2-methylpropanoyl)transferase] S-(2-methylbutanoyl)dihydrolipoyllysine. (S)-3-Methyl-2-oxopentanoic acid + Enzyme N6-(lipoyl)lysine <=> [Dihydrolipoyllysine-residue (2-methylpropanoyl)transferase] S-(2-methylbutanoyl)dihydrolipoyllysine + CO2 (R04225, EC 1.2.4.4). Catalysed by 2-oxoisovalerate dehydrogenase E1 component subunit alpha: bckdha; 2-oxoisovalerate dehydrogenase E1 component subunit beta: bckdhb.
- (S)-2-Methylbutanoyl-CoA <=> [Dihydrolipoyllysine-residue (2-methylpropanoyl)transferase] S-(2-methylbutanoyl)dihydrolipoyllysine. (S)-2-Methylbutanoyl-CoA + Enzyme N6-(dihydrolipoyl)lysine <=> CoA + [Dihydrolipoyllysine-residue (2-methylpropanoyl)transferase] S-(2-methylbutanoyl)dihydrolipoyllysine (R03174, EC 2.3.1.168). Catalysed by 2-oxoisovalerate dehydrogenase E2 component (dihydrolipoyl transacylase): 113644072, dbt.
- alpha-D-Glucose <=> D-Fructose (R00878, EC 5.3.1.5). Catalysed by xylose isomerase: rnf144b (113657968).
- D-Fructose <=> D-Fructose 6-phosphate. ATP + D-Fructose <=> ADP + D-Fructose 6-phosphate (R00760, EC 2.7.1.1). Catalysed by hexokinase: hk2, hkdc1, hk1.
- D-Fructose <=> D-Fructose 1-phosphate. ATP + D-Fructose <=> ADP + D-Fructose 1-phosphate (R00866, EC 2.7.1.3). Catalysed by ketohexokinase: khk (113638525).
- D-Fructose 1-phosphate <=> Glycerone phosphate. D-Fructose 1-phosphate <=> Glycerone phosphate + D-Glyceraldehyde (R02568, EC 4.1.2.13). Catalysed by fructose-bisphosphate aldolase, class I: aldoca, aldocb, aldob, aldoab.
- alpha-D-Glucose <=> beta-D-Glucose (R01602, EC 5.1.3.3). Catalysed by aldose 1-epimerase: galm.
- beta-D-Glucose <=> beta-D-Glucose 6-phosphate. ATP + beta-D-Glucose <=> ADP + beta-D-Glucose 6-phosphate (R01600, EC 2.7.1.1, 2.7.1.2). Catalysed by hexokinase: hk2, hkdc1, hk1; glucokinase: gck.
- beta-D-Glucose <=> beta-D-Glucose 6-phosphate. beta-D-Glucose + ADP <=> beta-D-Glucose 6-phosphate + AMP (R09086, EC 2.7.1.147). Catalysed by ADP-dependent glucokinase: adpgk, adpgk2.
- alpha-D-Glucose <=> Dextrin. Dextrin + H2O <=> D-Glucose + Dextrin (R01791, EC 3.2.1.3). Catalysed by maltase-glucoamylase: si (113659427).
- alpha-D-Glucose 6-phosphate <=> alpha-D-Glucose. alpha-D-Glucose 6-phosphate + H2O <=> alpha-D-Glucose + Orthophosphate (R01788, EC 3.1.3.9). Catalysed by glucose-6-phosphatase: 113653571, g6pc1a.1 (113653608), g6pc3 (113653614).
- (Man)1 (Ser/Thr)1 <=> (GlcNAc)1 (Man)1 (Ser/Thr)1. UDP-N-acetyl-D-glucosamine + G13027 <=> UDP + G13026 (R07619, EC 2.4.1.-). Catalysed by beta-1,2-N-acetylglucosaminyltransferase: pomgnt1 (113647655).
- (GlcNAc)1 (Man)1 (Ser/Thr)1 <=> (GlcNAc)2 (Man)1 (Ser/Thr)1. UDP-N-acetyl-D-glucosamine + G13026 <=> UDP + G13028 (R07621, EC 2.4.1.-). Catalysed by mannosyl alpha-1,6-glycoprotein beta-1,6-N-acetyl-glucosaminyltransferase, isozyme B: 113639474, 113663648.
- CTP <=> CMP. CTP + H2O <=> CMP + Diphosphate (R00515, EC 3.6.1.9, 3.6.1.-). Catalysed by ectonucleotide pyrophosphatase/phosphodiesterase family member 1/3: enpp1, 113658015; putative bifunctional nucleoside triphosphate pyrophosphatase / methyltransferase: asmtl (113654403).
- CMP <=> Cytidine. CMP + H2O <=> Cytidine + Orthophosphate (R00511, EC 3.1.3.5, 3.1.3.91). Catalysed by 5'-nucleotidase: nt5c2a, nt5c1bb, 113650655, nt5c1ab, nt5c2l1, nt5c1aa, nt5c2b; 5'-nucleotidase: nt5e; 7-methylguanosine nucleotidase: nt5c3a (113640246), 113662638.
- Cytidine <=> Uridine. Cytidine + H2O <=> Uridine + Ammonia (R01878, EC 3.5.4.5). Catalysed by cytidine deaminase: zgc:103586 (113635224), cdaa (113641754), cdab (113661903).
- Malonate <=> Malonyl-CoA. ATP + Malonate + CoA <=> AMP + Diphosphate + Malonyl-CoA (R12300, EC 6.2.1.76, 6.2.1.-). Catalysed by malonyl-CoA/methylmalonyl-CoA synthetase: acsf3.
- Uracil <=> Pseudouridine 5'-phosphate. Uracil + D-Ribose 5-phosphate <=> Pseudouridine 5'-phosphate + H2O (R01055, EC 4.2.1.70). Catalysed by pseudouridylate synthase / pseudouridine kinase: zgc:136858 (113635908).
- CMP <=> Cytidine. ATP + Cytidine <=> ADP + CMP (R00513, EC 2.7.1.48). Catalysed by uridine kinase: si:ch211-243j20.2 (113637405), uckl1b (113641810), uck2b (113649156), uck2a (113655830), uck1 (113664090).
- CMP <=> Cytidine. UTP + Cytidine <=> UDP + CMP (R00516). Catalysed by uridine kinase: si:ch211-243j20.2, uckl1b, uck2b, uck2a, uck1.
- CMP <=> Cytidine. GTP + Cytidine <=> GDP + CMP (R00517, EC 2.7.1.48). Catalysed by uridine kinase: si:ch211-243j20.2, uckl1b, uck2b, uck2a, uck1.
- CMP <=> Cytidine. dATP + Cytidine <=> dADP + CMP (R01548). Catalysed by uridine kinase: si:ch211-243j20.2, uckl1b, uck2b, uck2a, uck1.
- CMP <=> Cytidine. dGTP + Cytidine <=> dGDP + CMP (R02091). Catalysed by uridine kinase: si:ch211-243j20.2, uckl1b, uck2b, uck2a, uck1.
- CMP <=> Cytidine. dCTP + Cytidine <=> dCDP + CMP (R02371). Catalysed by uridine kinase: si:ch211-243j20.2, uckl1b, uck2b, uck2a, uck1.
- CMP <=> Cytidine. dUTP + Cytidine <=> dUDP + CMP (R02372). Catalysed by uridine kinase: si:ch211-243j20.2, uckl1b, uck2b, uck2a, uck1.
- CTP <=> CDP. CTP + H2O <=> CDP + Orthophosphate (R00569, EC 3.6.1.5). Catalysed by apyrase: entpd1, entpd8, entpd3.
- CDP <=> CMP. ATP + CMP <=> ADP + CDP (R00512, EC 2.7.4.14). Catalysed by UMP-CMP kinase: cmpk1, 113647104; UMP-CMP kinase 2, mitochondrial: cmpk2.
- CDP <=> CMP. CDP + H2O <=> CMP + Orthophosphate (R00514, EC 3.6.1.5). Catalysed by apyrase: entpd1, entpd8, entpd3.
- dCTP <=> dCMP. dCTP + H2O <=> dCMP + Diphosphate (R01668, EC 3.6.1.12). Catalysed by dCTP diphosphatase: dctpp1 (113649961).
- UTP <=> UDP. UTP + H2O <=> UDP + Orthophosphate (R00159, EC 3.6.1.5). Catalysed by apyrase: entpd1, entpd8, entpd3.
- dUDP <=> dUMP. ATP + dUMP <=> ADP + dUDP (R02098, EC 2.7.4.9). Catalysed by dTMP kinase: dtymk.
- dUMP <=> dCMP. dCMP + H2O <=> dUMP + Ammonia (R01663, EC 3.5.4.12). Catalysed by dCMP deaminase: 113649304, 113649311, 113649320, dctd (113661193), 125140539, 125140540.
- L-Lysine + Biotin <=> Biocytin. Biocytin + H2O <=> Biotin + L-Lysine (R01077, EC 3.5.1.12). Catalysed by biotinidase: btd (113661654).
- D-Proline <=> 1-Pyrroline-2-carboxylate. D-Proline + Oxygen <=> 1-Pyrroline-2-carboxylate + Hydrogen peroxide (R02894, EC 1.4.3.3). Catalysed by D-amino-acid oxidase: 113639688.
- Cadaverine <=> 5-Aminopentanal. Cadaverine + H2O + Oxygen <=> 5-Aminopentanal + Ammonia + Hydrogen peroxide (R06740, EC 1.4.3.21). Catalysed by primary-amine oxidase: aoc2 (113663926).
- (S)-2,3,4,5-Tetrahydropyridine-2-carboxylate <=> L-Pipecolate. L-Pipecolate + Oxygen <=> (S)-2,3,4,5-Tetrahydropyridine-2-carboxylate + Hydrogen peroxide (R02204, EC 1.5.3.7). Catalysed by sarcosine oxidase / L-pipecolate oxidase: pipox.
- D-Serine <=> Pyruvate. D-Serine <=> Pyruvate + Ammonia (R00221, EC 4.3.1.18). Catalysed by D-serine ammonia-lyase: zgc:162816 (113658924).
- L-Serine <=> Dehydroalanine. L-Serine <=> Dehydroalanine + H2O (R00590, EC 4.3.1.17). Catalysed by L-serine/L-threonine ammonia-lyase: 113642266, sdsl.
- L-Serine <=> L-Cysteine. L-Serine + Hydrogen sulfide <=> L-Cysteine + H2O (R00891, EC 4.2.1.22). Catalysed by cystathionine beta-synthase: cbsa, 113661268, 113661273, 113661277.
- L-Serine <=> 5,10-Methylenetetrahydromethanopterin. L-Serine + 5,6,7,8-Tetrahydromethanopterin <=> 5,10-Methylenetetrahydromethanopterin + Glycine + H2O (R09099, EC 2.1.2.1). Catalysed by glycine hydroxymethyltransferase: shmt2, 113643972, 113643973.
- UDP-N-acetyl-alpha-D-glucosamine <=> Chitin. UDP-N-acetyl-alpha-D-glucosamine + Chitin <=> UDP + Chitin (R02335, EC 2.4.1.16). Catalysed by chitin synthase: 113652505, 113652752, 113660675, 113660776, chs1 (113660787).
- Chitin <=> N-Acetyl-D-glucosamine. Chitin + H2O <=> N-Acetyl-D-glucosamine + Chitin (R01206, EC 3.2.1.14). Catalysed by chitinase: chia.2 (113641543), chia.1 (113641544), 113641556, 113641557, 113641823, 113641851, 113641933, 113641943.
- N-Acetyl-D-glucosamine <=> N-Acetyl-D-mannosamine (R01207, EC 5.1.3.8). Catalysed by N-acylglucosamine 2-epimerase: 113656096.
- Chitin <=> Chitobiose. Chitin + H2O <=> Chitobiose + Chitin (R02334, EC 3.2.1.14). Catalysed by chitinase: chia.2, chia.1, 113641556, 113641557, 113641823, 113641851, 113641933, 113641943.
- Chitobiose <=> N-Acetyl-D-glucosamine. Chitobiose + H2O <=> 2 N-Acetyl-D-glucosamine (R00022, EC 3.2.1.52). Catalysed by hexosaminidase: hexa, hexb.
- Uroporphyrinogen I <=> Coproporphyrinogen I. Uroporphyrinogen I <=> Coproporphyrinogen I + 4 CO2 (R04972, EC 4.1.1.37). Catalysed by uroporphyrinogen decarboxylase: urod.
- Heme <=> Biliverdin. Heme + 3 [Reduced NADPH---hemoprotein reductase] + 3 Oxygen <=> Biliverdin + CO + Fe2+ + 3 [Oxidized NADPH---hemoprotein reductase] + 3 H2O (R00311, EC 1.14.14.18). Catalysed by heme oxygenase 2: hmox2b (113639549).
- Heme <=> Cytochrome c. Cytochrome c <=> Apocytochrome c + Heme (R02480, EC 4.4.1.17). Catalysed by cytochrome c heme-lyase: 113642416, 113644185, 125145944.
- Heme <=> Heme O. Heme + H2O + trans,trans-Farnesyl diphosphate <=> Heme O + Diphosphate (R07411, EC 2.5.1.141). Catalysed by heme o synthase: cox10 (113651618).
- Heme O <=> Heme A. Heme O + H2O + 2 Acceptor <=> Heme A + 2 Reduced acceptor (R07412, EC 1.17.99.9). Catalysed by heme a synthase: cox15 (113655462).
- L-Proline <=> Hydroxyproline. L-Proline + 2-Oxoglutarate + Oxygen <=> Hydroxyproline + Succinate + CO2 (R01252, EC 1.14.11.2). Catalysed by prolyl 4-hydroxylase: p4ha3 (113636437), 113638667, p4ha1b (113641166), p4ha1a (113656634).
- Hydroxyproline <=> L-1-Pyrroline-3-hydroxy-5-carboxylate. Hydroxyproline + NAD+ <=> L-1-Pyrroline-3-hydroxy-5-carboxylate + NADH + H+ (R03291, EC 1.5.1.2). Catalysed by pyrroline-5-carboxylate reductase: pycr1b, pycr3.
- Hydroxyproline <=> L-1-Pyrroline-3-hydroxy-5-carboxylate. Hydroxyproline + NADP+ <=> L-1-Pyrroline-3-hydroxy-5-carboxylate + NADPH + H+ (R03293, EC 1.5.1.2). Catalysed by pyrroline-5-carboxylate reductase: pycr1b, pycr3.
- Hydroxyproline <=> L-1-Pyrroline-3-hydroxy-5-carboxylate. Hydroxyproline + Quinone <=> L-1-Pyrroline-3-hydroxy-5-carboxylate + Hydroquinone (R03295, EC 1.5.5.3). Catalysed by hydroxyproline dehydrogenase: prodh2 (113653517).
- alpha-D-Ribose 1-phosphate <=> D-Ribose 5-phosphate (R01057, EC 5.4.2.2, 5.4.2.7). Catalysed by phosphoglucomutase: pgm1, 113647027; phosphoglucomutase / phosphopentomutase: pgm2.
- UMP <=> UTP. UTP + H2O <=> UMP + Diphosphate (R00662, EC 3.6.1.9, 3.6.1.-). Catalysed by ectonucleotide pyrophosphatase/phosphodiesterase family member 1/3: enpp1, 113658015; putative bifunctional nucleoside triphosphate pyrophosphatase / methyltransferase: asmtl.
- UMP <=> Uridine. UMP + H2O <=> Uridine + Orthophosphate (R00963, EC 3.1.3.5). Catalysed by 5'-nucleotidase: nt5c2a, nt5c1bb, 113650655, nt5c1ab, nt5c2l1, nt5c1aa, nt5c2b; 5'-nucleotidase: nt5e.
- UMP <=> Uridine. UTP + Uridine <=> UDP + UMP (R00967). Catalysed by uridine kinase: si:ch211-243j20.2, uckl1b, uck2b, uck2a, uck1.
- UMP <=> Uridine. GTP + Uridine <=> GDP + UMP (R00968, EC 2.7.1.48). Catalysed by uridine kinase: si:ch211-243j20.2, uckl1b, uck2b, uck2a, uck1.
- UMP <=> Uridine. ITP + Uridine <=> IDP + UMP (R00970). Catalysed by uridine kinase: si:ch211-243j20.2, uckl1b, uck2b, uck2a, uck1.
- UMP <=> Uridine. dGTP + Uridine <=> dGDP + UMP (R01880). Catalysed by uridine kinase: si:ch211-243j20.2, uckl1b, uck2b, uck2a, uck1.
- UMP <=> Uridine. dTTP + Uridine <=> dTDP + UMP (R02097). Catalysed by uridine kinase: si:ch211-243j20.2, uckl1b, uck2b, uck2a, uck1.
- UMP <=> Uridine. dCTP + Uridine <=> dCDP + UMP (R02327). Catalysed by uridine kinase: si:ch211-243j20.2, uckl1b, uck2b, uck2a, uck1.
- UMP <=> Uridine. dUTP + Uridine <=> dUDP + UMP (R02332). Catalysed by uridine kinase: si:ch211-243j20.2, uckl1b, uck2b, uck2a, uck1.
- Riboflavin <=> FMN. FMN + H2O <=> Riboflavin + Orthophosphate (R00548, EC 3.1.3.2). Catalysed by tartrate-resistant acid phosphatase type 5: acp5b (113644681), acp5a (113649255); low molecular weight phosphotyrosine protein phosphatase: acp1; lysosomal acid phosphatase: acp2 (113657110), 125140890.
- FAD <=> FMN. FAD + H2O <=> AMP + FMN (R00160, EC 3.6.1.9). Catalysed by ectonucleotide pyrophosphatase/phosphodiesterase family member 1/3: enpp1, 113658015.
- Thiamin diphosphate <=> Thiamin monophosphate. Thiamin diphosphate + H2O <=> Thiamin monophosphate + Orthophosphate (R00615, EC 3.6.1.15). Catalysed by nucleoside-triphosphatase: ntpcr.
- Thiamin diphosphate <=> Thiamin triphosphate. Thiamin triphosphate + H2O <=> Thiamin diphosphate + Orthophosphate (R00618, EC 3.6.1.28). Catalysed by thiamine-triphosphatase: thtpa (113660537).
- Thiamin diphosphate <=> Thiamin triphosphate. Thiamin diphosphate + ADP <=> Thiamin triphosphate + AMP (R11319, EC 2.7.4.3). Catalysed by adenylate kinase: ak5l, ak4, ak7a, ak5, ak1, 113651167, 113651187, ak8, ak2.
- 1-Phosphatidyl-D-myo-inositol <=> Inositol 1-phosphate. 1-Phosphatidyl-D-myo-inositol + H2O <=> Inositol 1-phosphate + 1,2-Diacyl-sn-glycerol (R03332, EC 3.1.4.11, 4.6.1.13). Catalysed by phosphatidylinositol phospholipase C, gamma-1: plcg1; 1-phosphatidylinositol phosphodiesterase: 113649740; phosphatidylinositol phospholipase C, delta: plcd1b, plcd4a, plcd3a, plcd4b, plcd1a, plcd3b; phosphatidylinositol phospholipase C, beta: plcb3, 113644350, plcb1l, plcb2, plcb4a, 113659779; phosphatidylinositol phospholipase C, gamma-2: plcg2; phosphatidylinositol phospholipase C, epsilon: plce1; phosphatidylinositol phospholipase C, eta: plch1, plch2a.
- Inositol 1-phosphate <=> myo-Inositol. Inositol 1-phosphate + H2O <=> myo-Inositol + Orthophosphate (R01185, EC 3.1.3.25). Catalysed by myo-inositol-1(or 4)-monophosphatase: impa1, impa2.
- myo-Inositol + CDP-diacylglycerol <=> 1-Phosphatidyl-D-myo-inositol. CDP-diacylglycerol + myo-Inositol <=> CMP + 1-Phosphatidyl-D-myo-inositol (R01802, EC 2.7.8.11). Catalysed by CDP-diacylglycerol--inositol 3-phosphatidyltransferase: cdipt (113639497).
- 1-Phosphatidyl-D-myo-inositol <=> 1-Phosphatidyl-1D-myo-inositol 3-phosphate. ATP + 1-Phosphatidyl-D-myo-inositol <=> ADP + 1-Phosphatidyl-1D-myo-inositol 3-phosphate (R03362, EC 2.7.1.137, 2.7.1.154). Catalysed by phosphatidylinositol 3-kinase: pik3c3 (113663109); phosphatidylinositol-4-phosphate 3-kinase: pik3c2b (113641530), pik3c2a (113660927).
- 1-Phosphatidyl-D-myo-inositol <=> 1-Phosphatidyl-1D-myo-inositol 3-phosphate. 1-Phosphatidyl-1D-myo-inositol 3-phosphate + H2O <=> 1-Phosphatidyl-D-myo-inositol + Orthophosphate (R03363, EC 3.1.3.64, 3.1.3.67). Catalysed by myotubularin: mtm1 (113635125); phosphatidylinositol-3,4,5-trisphosphate 3-phosphatase and dual-specificity protein phosphatase PTEN: ptenb (113637192), ptena (113662053).
